Valine, leucine and isoleucine biosynthesis - Campylobacter jejuni RM1221
KEGG pathway cjr00290
Organism: Campylobacter jejuni RM1221 (Prokaryotes > Bacteria > Campylobacterota > Campylobacter)
Projected from a reference pathway through KEGG orthologs, so not all of it need apply to this organism.
Class: Metabolism > Amino acid metabolism

Valine/isoleucine biosynthesis, pyruvate => valine / 2-oxobutanoate => isoleucine (module M00019, complete in this genome):
1) Pyruvate => (S)-2-Acetolactate. (S)-2-Acetolactate + CO2 <=> 2 Pyruvate (R00226, EC 2.2.1.6). Catalysed by acetolactate synthase I/II/III large subunit: ilvB (CJE0677); acetolactate synthase I/III small subunit: ilvH (CJE0678).
2) (S)-2-Acetolactate <=> 3-Hydroxy-3-methyl-2-oxobutanoic acid (R05071, EC 1.1.1.86). Catalysed by ketol-acid reductoisomerase: ilvC (CJE0735).
3) 3-Hydroxy-3-methyl-2-oxobutanoic acid <=> (R)-2,3-Dihydroxy-3-methylbutanoate. (R)-2,3-Dihydroxy-3-methylbutanoate + NADP+ <=> 3-Hydroxy-3-methyl-2-oxobutanoic acid + NADPH + H+ (R04440, EC 1.1.1.86). Catalysed by ketol-acid reductoisomerase: ilvC.
* Alternative to steps 2-3: (S)-2-Acetolactate => (R)-2,3-Dihydroxy-3-methylbutanoate. (R)-2,3-Dihydroxy-3-methylbutanoate + NADP+ <=> (S)-2-Acetolactate + NADPH + H+ (R04439, EC 1.1.1.86). Catalysed by ketol-acid reductoisomerase: ilvC.
4) (R)-2,3-Dihydroxy-3-methylbutanoate => 3-Methyl-2-oxobutanoic acid. (R)-2,3-Dihydroxy-3-methylbutanoate <=> 3-Methyl-2-oxobutanoic acid + H2O (R04441, EC 4.2.1.9). Catalysed by dihydroxy-acid dehydratase: ilvD (CJE0012).
5) 3-Methyl-2-oxobutanoic acid => L-Valine. L-Valine + 2-Oxoglutarate <=> 3-Methyl-2-oxobutanoic acid + L-Glutamate (R01214, EC 2.6.1.42). Catalysed by branched-chain amino acid aminotransferase: ilvE (CJE0318).
6) New starting compound: 2-Oxobutanoate => (S)-2-Aceto-2-hydroxybutanoate. Pyruvate + 2-Oxobutanoate <=> (S)-2-Aceto-2-hydroxybutanoate + CO2 (R08648, EC 2.2.1.6). Catalysed by acetolactate synthase I/II/III large subunit: ilvB; acetolactate synthase I/III small subunit: ilvH.
7) (S)-2-Aceto-2-hydroxybutanoate <=> (R)-3-Hydroxy-3-methyl-2-oxopentanoate (R05069, EC 1.1.1.86). Catalysed by ketol-acid reductoisomerase: ilvC.
8) (R)-3-Hydroxy-3-methyl-2-oxopentanoate <=> (R)-2,3-Dihydroxy-3-methylpentanoate. (R)-2,3-Dihydroxy-3-methylpentanoate + NADP+ <=> (R)-3-Hydroxy-3-methyl-2-oxopentanoate + NADPH + H+ (R05068, EC 1.1.1.86). Catalysed by ketol-acid reductoisomerase: ilvC.
9) (R)-2,3-Dihydroxy-3-methylpentanoate => (S)-3-Methyl-2-oxopentanoic acid. (R)-2,3-Dihydroxy-3-methylpentanoate <=> (S)-3-Methyl-2-oxopentanoic acid + H2O (R05070, EC 4.2.1.9). Catalysed by dihydroxy-acid dehydratase: ilvD.
10) (S)-3-Methyl-2-oxopentanoic acid => L-Isoleucine. L-Isoleucine + 2-Oxoglutarate <=> (S)-3-Methyl-2-oxopentanoic acid + L-Glutamate (R02199, EC 2.6.1.42). Catalysed by branched-chain amino acid aminotransferase: ilvE.

Leucine biosynthesis, 2-oxoisovalerate => 2-oxoisocaproate (module M00432, complete in this genome):
1) 3-Methyl-2-oxobutanoic acid + Acetyl-CoA => alpha-Isopropylmalate. alpha-Isopropylmalate + CoA <=> Acetyl-CoA + 3-Methyl-2-oxobutanoic acid + H2O (R01213, EC 2.3.3.13). Catalysed by 2-isopropylmalate synthase: leuA (CJE1889), CJE0648.
2) alpha-Isopropylmalate <=> (2R,3S)-3-Isopropylmalate. alpha-Isopropylmalate <=> 2-Isopropylmaleate + H2O (R03968, EC 4.2.1.33). Catalysed by 3-isopropylmalate/(R)-2-methylmalate dehydratase large subunit: leuC (CJE1887); 3-isopropylmalate/(R)-2-methylmalate dehydratase small subunit: leuD (CJE1886). Then: (2R,3S)-3-Isopropylmalate <=> 2-Isopropylmaleate + H2O (R04001, EC 4.2.1.33). Catalysed by 3-isopropylmalate/(R)-2-methylmalate dehydratase large subunit: leuC; 3-isopropylmalate/(R)-2-methylmalate dehydratase small subunit: leuD.
3) (2R,3S)-3-Isopropylmalate => 4-Methyl-2-oxopentanoate. (2R,3S)-3-Isopropylmalate + NAD+ <=> (2S)-2-Isopropyl-3-oxosuccinate + NADH + H+ (R04426, EC 1.1.1.85). Catalysed by 3-isopropylmalate dehydrogenase: leuB (CJE1888). Then: 4-Methyl-2-oxopentanoate + CO2 <=> (2S)-2-Isopropyl-3-oxosuccinate (R01652). Non-enzymatic.

Isoleucine biosynthesis, pyruvate => 2-oxobutanoate (module M00535, partly present):
1) Pyruvate => (R)-2-Methylmalate. Reaction R07399. No gene is listed for this step.
2) (R)-2-Methylmalate => 2-Methylmaleate. (R)-2-Methylmalate <=> 2-Methylmaleate + H2O (R03896, EC 4.2.1.35). Catalysed by 3-isopropylmalate/(R)-2-methylmalate dehydratase large subunit: leuC; 3-isopropylmalate/(R)-2-methylmalate dehydratase small subunit: leuD.
3) 2-Methylmaleate => D-erythro-3-Methylmalate. 2-Methylmaleate + H2O <=> D-erythro-3-Methylmalate (R03898, EC 4.2.1.35). Catalysed by 3-isopropylmalate/(R)-2-methylmalate dehydratase large subunit: leuC; 3-isopropylmalate/(R)-2-methylmalate dehydratase small subunit: leuD.
4) D-erythro-3-Methylmalate => 2-Oxobutanoate. 2-Oxobutanoate + CO2 + NADH + H+ <=> D-erythro-3-Methylmalate + NAD+ (R00994, EC 1.1.1.85). Catalysed by 3-isopropylmalate dehydrogenase: leuB.

Further reactions:
* L-Threonine => 2-Oxobutanoate. L-Threonine <=> 2-Oxobutanoate + Ammonia (R00996, EC 4.3.1.19). Catalysed by threonine dehydratase: ilvA (CJE0915).
* L-Leucine <=> 4-Methyl-2-oxopentanoate. L-Leucine + 2-Oxoglutarate <=> 4-Methyl-2-oxopentanoate + L-Glutamate (R01090, EC 2.6.1.42). Catalysed by branched-chain amino acid aminotransferase: ilvE.

Modules complete in this genome:
* Valine/isoleucine biosynthesis, pyruvate => valine / 2-oxobutanoate => isoleucine (M00019)
* Isoleucine biosynthesis, threonine => 2-oxobutanoate => isoleucine (M00570)
* Leucine biosynthesis, 2-oxoisovalerate => 2-oxoisocaproate (M00432)
